PS_utrecht_gapfilled_RCH2-4-Hydroxybenzoate (NJPBioInfoProjects/bf768_final_project_psimiae_database): One carbon pool by folate
Organism: an organism or community that the file does not name
6 reactions.
The model file names no subsystems; reactions are grouped by the subsystem or pathway that their identifiers have in BiGG, VMH, KEGG or MetaCyc, so a group may be only a fragment of its pathway.

1. 5-methyltetrahydrofolate:NAD+ oxidoreductase, EC 1.5.1.20
   NADH + H+ + 5-10-Methylenetetrahydrofolate → 5-Methyltetrahydrofolate + NAD  (cytosol)

2. 5,10-methylenetetrahydrofolate:NADP+ oxidoreductase, EC 1.5.1.5
   5-10-Methylenetetrahydrofolate + NADP → 5-10-Methenyltetrahydrofolate + NADPH  (cytosol)

3. 5,10-Methenyltetrahydrofolate 5-hydrolase(decyclizing), EC 3.5.4.9
   5-10-Methenyltetrahydrofolate + H2O → H+ + 10-Formyltetrahydrofolate  (cytosol)

4. 5-Formiminotetrahydrofolate ammonia-lyase (cyclizing), EC 4.3.1.4
   NH3 + 5-10-Methenyltetrahydrofolate → 5-Formiminotetrahydrofolate + 2 H+  (cytosol)

5. rxn03005, EC 2.1.2.2
   5-10-Methenyltetrahydrofolate + GAR + H2O → 2 H+ + N-Formyl-GAR + Tetrahydrofolate  (cytosol)

6. 5,6,7,8-Tetrahydrofolate:NAD+ oxidoreductase, EC 1.5.1.3
   Folate + 2 NADH + 2 H+ → 2 NAD + Tetrahydrofolate  (cytosol)